Fatty Acid Metabolism in Rodentibacter pneumotropicus DSM 21403
Subsystem of EMBL GEMs Rodentibacter pneumotropicus DSM 21403, a genome-scale metabolic model of Rodentibacter pneumotropicus DSM 21403. It holds 6 reactions.
The model file names no subsystems; reactions are grouped by the subsystem or pathway that their identifiers have in BiGG, VMH, KEGG or MetaCyc, so a group may be only a fragment of its pathway.

1. FAO11
   ATP + 8 CoA + 6 FAD + 7 H2O + Hexadecenoate (n-C16:1) + 7 NAD+ => 8 Acetyl-CoA + AMP + 6 FADH2 + 7 H+ + 7 NADH + Diphosphate  (cytosol)

2. Fatty acid oxidation (octadecanoate)
   ATP + 9 CoA + 8 FAD + 8 H2O + 8 NAD+ + Octadecanoate (n-C18:0) => 9 Acetyl-CoA + AMP + 8 FADH2 + 8 H+ + 8 NADH + Diphosphate  (cytosol)

3. Fatty acid synthase  n C120, EC 2.3.1.85
   Decanoate (n-C10:0) + 3 H+ + Malonyl-CoA + 2 NADPH => CO2 + CoA + Dodecanoate (n-C12:0) + H2O + 2 NADP+  (cytosol)

4. Fatty acid synthase  n C140, EC 2.3.1.85
   Dodecanoate (n-C12:0) + 3 H+ + Malonyl-CoA + 2 NADPH => CO2 + CoA + H2O + 2 NADP+ + Tetradecanoate (n-C14:0)  (cytosol)

5. Fatty acid synthase  n C181
   4 H+ + Hexadecanoate (n-C16:0) + Malonyl-CoA + 3 NADPH + O2 => CO2 + CoA + 3 H2O + 3 NADP+ + Octadecenoate (n-C18:1)  (cytosol)

6. FAO10
   ATP + 9 CoA + 7 FAD + 8 H2O + 8 NAD+ + Octadecenoate (n-C18:1) => 9 Acetyl-CoA + AMP + 7 FADH2 + 8 H+ + 8 NADH + Diphosphate  (cytosol)